# Streptomycin biosynthesis - Thermotoga maritima Tma100
KEGG pathway tmq00521
Organism: Thermotoga maritima Tma100 (Prokaryotes > Bacteria > Thermotogota > Thermotoga)
Derived from the reference map by orthology, which does not show that the pathway is active here.
Class: Metabolism > Biosynthesis of other secondary metabolites

Streptomycin is an aminocyclitol-aminoglycoside antibiotic produced by Streptomyces griseus. Streptomycin consists of aminocyclitol (streptidine), 6-deoxyhexose (streptose), and N-methyl-L-glucosamine moieties, which are formed by independent biosynthetic pathways. All of the moieties are derived from D-glucose. The streptidine moiety is synthesized via myo-inositol, which is then oxidized at C-1 and transaminated to give scyllo-inosamine. After phosphorylation, the compound is transamidinated by arginine. The same procedure is repeated at the C-3 position. The streptose moiety is made from D-glucose via a dTDP-glucose pathway. The exact biosynthetic route for the N-methyl-L-glucosamine moiety is unknown, though the biosynthetic gene cluster have been proposed.

## Reactions
* D-Glucose 1-phosphate => dTDP-glucose. dTTP + D-Glucose 1-phosphate <=> Diphosphate + dTDP-glucose (R02328, EC 2.7.7.24). Catalysed by glucose-1-phosphate thymidylyltransferase: THMB_0884.
* D-Glucose 6-phosphate <=> 1D-myo-Inositol 3-phosphate (R07324, EC 5.5.1.4). Catalysed by myo-inositol-1-phosphate synthase: THMB_1450.
* 1D-myo-Inositol 3-phosphate => myo-Inositol. 1D-myo-Inositol 3-phosphate + H2O <=> myo-Inositol + Orthophosphate (R01187, EC 3.1.3.25). Catalysed by myo-inositol-1(or 4)-monophosphatase: THMB_1444.
* myo-Inositol => 2,4,6/3,5-Pentahydroxycyclohexanone. myo-Inositol + NAD+ <=> 2,4,6/3,5-Pentahydroxycyclohexanone + NADH + H+ (R01183, EC 1.1.1.18). Catalysed by myo-inositol 2-dehydrogenase / D-chiro-inositol 1-dehydrogenase: THMB_0420.
* D-Glucose => D-Glucose 6-phosphate. ATP + D-Glucose <=> ADP + D-Glucose 6-phosphate (R00299, EC 2.7.1.2). Catalysed by glucokinase: THMB_1501.

## Compounds on the reference map, across all species
D-Glucose; D-Glucose 6-phosphate; D-Glucose 1-phosphate; myo-Inositol; Streptomycin; dTDP-4-dehydro-beta-L-rhamnose; 2,4,6/3,5-Pentahydroxycyclohexanone; dTDP-glucose; Streptidine 6-phosphate; Streptomycin 6-phosphate; 1-Amino-1-deoxy-scyllo-inositol; Dihydrostreptomycin 6-phosphate; 1-Amino-1-deoxy-scyllo-inositol 4-phosphate; 1-Guanidino-1-deoxy-scyllo-inositol 4-phosphate; 1D-1-Guanidino-3-amino-1,3-dideoxy-scyllo-inositol; dTDP-L-rhamnose; dTDP-L-dihydrostreptose; 1D-myo-Inositol 3-phosphate; 1-Guanidino-1-deoxy-scyllo-inositol; 1D-1-Guanidino-1-deoxy-3-dehydro-scyllo-inositol; O-(1->4)-alpha-L-Dihydrostreptosyl-streptidine 6-phosphate; NDP-N-methyl-L-glucosamine; N1-Amidinostreptamine 6-phosphate; dTDP-4-oxo-6-deoxy-D-glucose

## Drugs
* Streptomycin (INN)
